Metabolic pathways - Haemophilus influenzae F3031 (nontypeable) (part 1 of 5)
KEGG pathway hif01100
Organism: Haemophilus influenzae F3031 (nontypeable) (Prokaryotes > Bacteria > other Gammaproteobacteria > Haemophilus)
Genes are placed on KEGG's reference pathway by orthology. The organism may not use every step.
Class: Pathway map

## Fatty acid biosynthesis, elongation (module M00083, complete in this genome)
Step 1: Acetyl-[acyl-carrier protein] + Malonyl-[acyl-carrier protein] <=> Acetoacetyl-[acp]. Acetyl-[acyl-carrier protein] + Malonyl-[acyl-carrier protein] <=> Acetoacetyl-[acp] + CO2 + Acyl-carrier protein (R04355, EC 2.3.1.41). Catalysed by 3-oxoacyl-[acyl-carrier-protein] synthase I: HIBPF_08800.
Step 2: Acetoacetyl-[acp] <=> (3R)-3-Hydroxybutanoyl-[acyl-carrier protein]. (3R)-3-Hydroxybutanoyl-[acyl-carrier protein] + NADP+ <=> Acetoacetyl-[acp] + NADPH + H+ (R04533, EC 1.1.1.100). Catalysed by 3-oxoacyl-[acyl-carrier protein] reductase: HIBPF_19790.
Step 3: (3R)-3-Hydroxybutanoyl-[acyl-carrier protein] <=> But-2-enoyl-[acyl-carrier protein]. (3R)-3-Hydroxybutanoyl-[acyl-carrier protein] <=> But-2-enoyl-[acyl-carrier protein] + H2O (R04428, EC 4.2.1.59). Catalysed by 3-hydroxyacyl-[acyl-carrier protein] dehydratase / trans-2-decenoyl-[acyl-carrier protein] isomerase: HIBPF_08250; 3-hydroxyacyl-[acyl-carrier-protein] dehydratase: HIBPF_12040.
Step 4: But-2-enoyl-[acyl-carrier protein] <=> Butyryl-[acp]. Butyryl-[acp] + NAD+ <=> But-2-enoyl-[acyl-carrier protein] + NADH + H+ (R04429, EC 1.3.1.9). Catalysed by enoyl-[acyl-carrier protein] reductase I: HIBPF_04560. Alternatively: Butyryl-[acp] + NADP+ <=> But-2-enoyl-[acyl-carrier protein] + NADPH + H+ (R04430, EC 1.3.1.10). Catalysed by enoyl-[acyl-carrier protein] reductase I: HIBPF_04560.
Step 5: Butyryl-[acp] + Malonyl-[acyl-carrier protein] <=> 3-Oxohexanoyl-[acp]. Butyryl-[acp] + Malonyl-[acyl-carrier protein] <=> 3-Oxohexanoyl-[acp] + CO2 + Acyl-carrier protein (R04952, EC 2.3.1.41). Catalysed by 3-oxoacyl-[acyl-carrier-protein] synthase I: HIBPF_08800.
Step 6: 3-Oxohexanoyl-[acp] <=> (3R)-3-Hydroxyhexanoyl-[acyl-carrier protein]. (3R)-3-Hydroxyhexanoyl-[acyl-carrier protein] + NADP+ <=> 3-Oxohexanoyl-[acp] + NADPH + H+ (R04953, EC 1.1.1.100). Catalysed by 3-oxoacyl-[acyl-carrier protein] reductase: HIBPF_19790.
Step 7: (3R)-3-Hydroxyhexanoyl-[acyl-carrier protein] <=> trans-Hex-2-enoyl-[acp]. (3R)-3-Hydroxyhexanoyl-[acyl-carrier protein] <=> trans-Hex-2-enoyl-[acp] + H2O (R04954, EC 4.2.1.59). Catalysed by 3-hydroxyacyl-[acyl-carrier protein] dehydratase / trans-2-decenoyl-[acyl-carrier protein] isomerase: HIBPF_08250; 3-hydroxyacyl-[acyl-carrier-protein] dehydratase: HIBPF_12040.
Step 8: trans-Hex-2-enoyl-[acp] <=> Hexanoyl-[acp]. Hexanoyl-[acp] + NAD+ <=> trans-Hex-2-enoyl-[acp] + NADH + H+ (R04955, EC 1.3.1.9). Catalysed by enoyl-[acyl-carrier protein] reductase I: HIBPF_04560. Alternatively: Hexanoyl-[acp] + NADP+ <=> trans-Hex-2-enoyl-[acp] + NADPH + H+ (R04956, EC 1.3.1.10). Catalysed by enoyl-[acyl-carrier protein] reductase I: HIBPF_04560.
Step 9: Hexanoyl-[acp] + Malonyl-[acyl-carrier protein] <=> 3-Oxooctanoyl-[acp]. Hexanoyl-[acp] + Malonyl-[acyl-carrier protein] <=> 3-Oxooctanoyl-[acp] + CO2 + Acyl-carrier protein (R04957, EC 2.3.1.41). Catalysed by 3-oxoacyl-[acyl-carrier-protein] synthase I: HIBPF_08800.
Step 10: 3-Oxooctanoyl-[acp] <=> (3R)-3-Hydroxyoctanoyl-[acyl-carrier protein]. (3R)-3-Hydroxyoctanoyl-[acyl-carrier protein] + NADP+ <=> 3-Oxooctanoyl-[acp] + NADPH + H+ (R04536, EC 1.1.1.100). Catalysed by 3-oxoacyl-[acyl-carrier protein] reductase: HIBPF_19790.
Step 11: (3R)-3-Hydroxyoctanoyl-[acyl-carrier protein] <=> trans-Oct-2-enoyl-[acp]. (3R)-3-Hydroxyoctanoyl-[acyl-carrier protein] <=> trans-Oct-2-enoyl-[acp] + H2O (R04537, EC 4.2.1.59). Catalysed by 3-hydroxyacyl-[acyl-carrier protein] dehydratase / trans-2-decenoyl-[acyl-carrier protein] isomerase: HIBPF_08250; 3-hydroxyacyl-[acyl-carrier-protein] dehydratase: HIBPF_12040.
Step 12: trans-Oct-2-enoyl-[acp] <=> Octanoyl-[acp]. Octanoyl-[acp] + NAD+ <=> trans-Oct-2-enoyl-[acp] + NADH + H+ (R04958, EC 1.3.1.9). Catalysed by enoyl-[acyl-carrier protein] reductase I: HIBPF_04560. Alternatively: Octanoyl-[acp] + NADP+ <=> trans-Oct-2-enoyl-[acp] + NADPH + H+ (R04959, EC 1.3.1.10). Catalysed by enoyl-[acyl-carrier protein] reductase I: HIBPF_04560.
Step 13: Octanoyl-[acp] + Malonyl-[acyl-carrier protein] <=> 3-Oxodecanoyl-[acp]. Octanoyl-[acp] + Malonyl-[acyl-carrier protein] <=> 3-Oxodecanoyl-[acp] + CO2 + Acyl-carrier protein (R04960, EC 2.3.1.41). Catalysed by 3-oxoacyl-[acyl-carrier-protein] synthase I: HIBPF_08800.
Step 14: 3-Oxodecanoyl-[acp] <=> (3R)-3-Hydroxydecanoyl-[acyl-carrier protein]. (3R)-3-Hydroxydecanoyl-[acyl-carrier protein] + NADP+ <=> 3-Oxodecanoyl-[acp] + NADPH (R04534, EC 1.1.1.100). Catalysed by 3-oxoacyl-[acyl-carrier protein] reductase: HIBPF_19790.
Step 15: (3R)-3-Hydroxydecanoyl-[acyl-carrier protein] <=> trans-Dec-2-enoyl-[acp]. (3R)-3-Hydroxydecanoyl-[acyl-carrier protein] <=> trans-Dec-2-enoyl-[acp] + H2O (R04535, EC 4.2.1.59). Catalysed by 3-hydroxyacyl-[acyl-carrier protein] dehydratase / trans-2-decenoyl-[acyl-carrier protein] isomerase: HIBPF_08250; 3-hydroxyacyl-[acyl-carrier-protein] dehydratase: HIBPF_12040.
Step 16: trans-Dec-2-enoyl-[acp] <=> Decanoyl-[acp]. Decanoyl-[acp] + NAD+ <=> trans-Dec-2-enoyl-[acp] + NADH + H+ (R04961, EC 1.3.1.9). Catalysed by enoyl-[acyl-carrier protein] reductase I: HIBPF_04560. Alternatively: Decanoyl-[acp] + NADP+ <=> trans-Dec-2-enoyl-[acp] + NADPH + H+ (R04962, EC 1.3.1.10). Catalysed by enoyl-[acyl-carrier protein] reductase I: HIBPF_04560.
Step 17: Decanoyl-[acp] + Malonyl-[acyl-carrier protein] <=> 3-Oxododecanoyl-[acp]. Decanoyl-[acp] + Malonyl-[acyl-carrier protein] <=> 3-Oxododecanoyl-[acp] + CO2 + Acyl-carrier protein (R04963, EC 2.3.1.41). Catalysed by 3-oxoacyl-[acyl-carrier-protein] synthase I: HIBPF_08800.
Step 18: 3-Oxododecanoyl-[acp] <=> (3R)-3-Hydroxydodecanoyl-[acyl-carrier protein]. (3R)-3-Hydroxydodecanoyl-[acyl-carrier protein] + NADP+ <=> 3-Oxododecanoyl-[acp] + NADPH + H+ (R04964, EC 1.1.1.100). Catalysed by 3-oxoacyl-[acyl-carrier protein] reductase: HIBPF_19790.
Step 19: (3R)-3-Hydroxydodecanoyl-[acyl-carrier protein] <=> trans-Dodec-2-enoyl-[acp]. (3R)-3-Hydroxydodecanoyl-[acyl-carrier protein] <=> trans-Dodec-2-enoyl-[acp] + H2O (R04965, EC 4.2.1.59). Catalysed by 3-hydroxyacyl-[acyl-carrier protein] dehydratase / trans-2-decenoyl-[acyl-carrier protein] isomerase: HIBPF_08250; 3-hydroxyacyl-[acyl-carrier-protein] dehydratase: HIBPF_12040.
Step 20: trans-Dodec-2-enoyl-[acp] <=> Dodecanoyl-[acyl-carrier protein]. Dodecanoyl-[acyl-carrier protein] + NAD+ <=> trans-Dodec-2-enoyl-[acp] + NADH + H+ (R04724, EC 1.3.1.9). Catalysed by enoyl-[acyl-carrier protein] reductase I: HIBPF_04560. Alternatively: Dodecanoyl-[acyl-carrier protein] + NADP+ <=> trans-Dodec-2-enoyl-[acp] + NADPH + H+ (R04725, EC 1.3.1.10). Catalysed by enoyl-[acyl-carrier protein] reductase I: HIBPF_04560.
Step 21: Dodecanoyl-[acyl-carrier protein] + Malonyl-[acyl-carrier protein] <=> 3-Oxotetradecanoyl-[acp]. Dodecanoyl-[acyl-carrier protein] + Malonyl-[acyl-carrier protein] <=> 3-Oxotetradecanoyl-[acp] + CO2 + Acyl-carrier protein (R04726, EC 2.3.1.41). Catalysed by 3-oxoacyl-[acyl-carrier-protein] synthase I: HIBPF_08800.
Step 22: 3-Oxotetradecanoyl-[acp] <=> (3R)-3-Hydroxytetradecanoyl-[acyl-carrier protein]. (3R)-3-Hydroxytetradecanoyl-[acyl-carrier protein] + NADP+ <=> 3-Oxotetradecanoyl-[acp] + NADPH + H+ (R04566, EC 1.1.1.100). Catalysed by 3-oxoacyl-[acyl-carrier protein] reductase: HIBPF_19790.
Step 23: (3R)-3-Hydroxytetradecanoyl-[acyl-carrier protein] <=> trans-Tetradec-2-enoyl-[acp]. (3R)-3-Hydroxytetradecanoyl-[acyl-carrier protein] <=> trans-Tetradec-2-enoyl-[acp] + H2O (R04568, EC 4.2.1.59). Catalysed by 3-hydroxyacyl-[acyl-carrier protein] dehydratase / trans-2-decenoyl-[acyl-carrier protein] isomerase: HIBPF_08250; 3-hydroxyacyl-[acyl-carrier-protein] dehydratase: HIBPF_12040.
Step 24: trans-Tetradec-2-enoyl-[acp] <=> Tetradecanoyl-[acp]. Tetradecanoyl-[acp] + NAD+ <=> trans-Tetradec-2-enoyl-[acp] + NADH + H+ (R04966, EC 1.3.1.9). Catalysed by enoyl-[acyl-carrier protein] reductase I: HIBPF_04560. Alternatively: Tetradecanoyl-[acp] + NADP+ <=> trans-Tetradec-2-enoyl-[acp] + NADPH + H+ (R04967, EC 1.3.1.10). Catalysed by enoyl-[acyl-carrier protein] reductase I: HIBPF_04560.
Step 25: Tetradecanoyl-[acp] + Malonyl-[acyl-carrier protein] <=> 3-Oxohexadecanoyl-[acp]. Tetradecanoyl-[acp] + Malonyl-[acyl-carrier protein] <=> 3-Oxohexadecanoyl-[acp] + CO2 + Acyl-carrier protein (R04968, EC 2.3.1.41). Catalysed by 3-oxoacyl-[acyl-carrier-protein] synthase I: HIBPF_08800.
Step 26: 3-Oxohexadecanoyl-[acp] <=> (3R)-3-Hydroxypalmitoyl-[acyl-carrier protein]. (3R)-3-Hydroxypalmitoyl-[acyl-carrier protein] + NADP+ <=> 3-Oxohexadecanoyl-[acp] + NADPH + H+ (R04543, EC 1.1.1.100). Catalysed by 3-oxoacyl-[acyl-carrier protein] reductase: HIBPF_19790.
Step 27: (3R)-3-Hydroxypalmitoyl-[acyl-carrier protein] <=> trans-Hexadec-2-enoyl-[acp]. (3R)-3-Hydroxypalmitoyl-[acyl-carrier protein] <=> trans-Hexadec-2-enoyl-[acp] + H2O (R04544, EC 4.2.1.59). Catalysed by 3-hydroxyacyl-[acyl-carrier protein] dehydratase / trans-2-decenoyl-[acyl-carrier protein] isomerase: HIBPF_08250; 3-hydroxyacyl-[acyl-carrier-protein] dehydratase: HIBPF_12040.
Step 28: trans-Hexadec-2-enoyl-[acp] <=> Hexadecanoyl-[acp]. Hexadecanoyl-[acp] + NAD+ <=> trans-Hexadec-2-enoyl-[acp] + NADH + H+ (R04969, EC 1.3.1.9). Catalysed by enoyl-[acyl-carrier protein] reductase I: HIBPF_04560. Alternatively: Hexadecanoyl-[acp] + NADP+ <=> trans-Hexadec-2-enoyl-[acp] + NADPH + H+ (R04970, EC 1.3.1.10). Catalysed by enoyl-[acyl-carrier protein] reductase I: HIBPF_04560.

## Tetrahydrofolate biosynthesis, GTP => THF (module M00126, complete in this genome)
Step 1: GTP <=> Formamidopyrimidine nucleoside triphosphate. GTP + H2O <=> Formamidopyrimidine nucleoside triphosphate (R00428, EC 3.5.4.16). Catalysed by GTP cyclohydrolase IA: HIBPF_07960.
Step 2: Formamidopyrimidine nucleoside triphosphate <=> 2,5-Diaminopyrimidine nucleoside triphosphate. Formamidopyrimidine nucleoside triphosphate + H2O <=> 2,5-Diaminopyrimidine nucleoside triphosphate + Formate (R05046, EC 3.5.4.16). Catalysed by GTP cyclohydrolase IA: HIBPF_07960.
Step 3: 2,5-Diaminopyrimidine nucleoside triphosphate <=> 2,5-Diamino-6-(5'-triphosphoryl-3',4'-trihydroxy-2'-oxopentyl)-amino-4-oxopyrimidine (R05048, EC 3.5.4.16). Catalysed by GTP cyclohydrolase IA: HIBPF_07960.
Step 4: 2,5-Diamino-6-(5'-triphosphoryl-3',4'-trihydroxy-2'-oxopentyl)-amino-4-oxopyrimidine <=> 7,8-Dihydroneopterin 3'-triphosphate. 7,8-Dihydroneopterin 3'-triphosphate + H2O <=> 2,5-Diamino-6-(5'-triphosphoryl-3',4'-trihydroxy-2'-oxopentyl)-amino-4-oxopyrimidine (R04639, EC 3.5.4.16). Catalysed by GTP cyclohydrolase IA: HIBPF_07960.
Step 5: 7,8-Dihydroneopterin 3'-triphosphate <=> Dihydroneopterin phosphate. 7,8-Dihydroneopterin 3'-triphosphate + H2O <=> Dihydroneopterin phosphate + Diphosphate (R04638, EC 3.6.1.67). Catalysed by dihydroneopterin triphosphate diphosphatase: HIBPF_02600.
Step 6: Dihydroneopterin phosphate <=> 7,8-Dihydroneopterin. Reaction R04621. No gene is listed for this step.
Step 7: 7,8-Dihydroneopterin <=> 6-(Hydroxymethyl)-7,8-dihydropterin. 7,8-Dihydroneopterin <=> Glycolaldehyde + 6-(Hydroxymethyl)-7,8-dihydropterin (R03504, EC 4.1.2.25). Catalysed by 7,8-dihydroneopterin aldolase/epimerase/oxygenase: HIBPF_02090.
Step 8: 6-(Hydroxymethyl)-7,8-dihydropterin <=> 6-Hydroxymethyl-7,8-dihydropterin diphosphate. ATP + 6-(Hydroxymethyl)-7,8-dihydropterin <=> AMP + 6-Hydroxymethyl-7,8-dihydropterin diphosphate (R03503, EC 2.7.6.3). Catalysed by 2-amino-4-hydroxy-6-hydroxymethyldihydropteridine diphosphokinase: HIBPF_00630.
Step 9: From the product of step 7: 6-(Hydroxymethyl)-7,8-dihydropterin <=> Dihydropteroate. 6-(Hydroxymethyl)-7,8-dihydropterin + 4-Aminobenzoate <=> Dihydropteroate + H2O (R03066, EC 2.5.1.15). Catalysed by dihydropteroate synthase: HIBPF_08160.
Step 10: From the product of step 8: 6-Hydroxymethyl-7,8-dihydropterin diphosphate <=> Dihydropteroate. 6-Hydroxymethyl-7,8-dihydropterin diphosphate + 4-Aminobenzoate <=> Diphosphate + Dihydropteroate (R03067, EC 2.5.1.15). Catalysed by dihydropteroate synthase: HIBPF_08160.
Step 11: Dihydropteroate <=> Dihydrofolate. ATP + Dihydropteroate + L-Glutamate <=> ADP + Orthophosphate + Dihydrofolate (R02237, EC 6.3.2.12, 6.3.2.17). Catalysed by dihydrofolate synthase / folylpolyglutamate synthase: HIBPF_06450.
Step 12: Dihydrofolate <=> Tetrahydrofolate. Tetrahydrofolate + NAD+ <=> Dihydrofolate + NADH + H+ (R00936, EC 1.5.1.3). Catalysed by dihydrofolate reductase: HIBPF_14130. Alternatively: Tetrahydrofolate + NADP+ <=> Dihydrofolate + NADPH + H+ (R00939, EC 1.5.1.3). Catalysed by dihydrofolate reductase: HIBPF_14130.

## Pentose phosphate pathway (Pentose phosphate cycle) (module M00004, complete in this genome)
Step 1: beta-D-Glucose 6-phosphate <=> D-Glucono-1,5-lactone 6-phosphate. beta-D-Glucose 6-phosphate + NADP+ <=> D-Glucono-1,5-lactone 6-phosphate + NADPH + H+ (R02736, EC 1.1.1.363, 1.1.1.49). Catalysed by glucose-6-phosphate 1-dehydrogenase: HIBPF_17700. Alternatively: beta-D-Glucose 6-phosphate + NAD+ <=> D-Glucono-1,5-lactone 6-phosphate + NADH + H+ (R10907, EC 1.1.1.363). Catalysed by glucose-6-phosphate 1-dehydrogenase: HIBPF_17700.
Step 2: D-Glucono-1,5-lactone 6-phosphate <=> 6-Phospho-D-gluconate. D-Glucono-1,5-lactone 6-phosphate + H2O <=> 6-Phospho-D-gluconate (R02035, EC 3.1.1.31). Catalysed by 6-phosphogluconolactonase: HIBPF_17710.
Step 3: 6-Phospho-D-gluconate <=> D-Ribulose 5-phosphate. 6-Phospho-D-gluconate + NADP+ <=> D-Ribulose 5-phosphate + CO2 + NADPH + H+ (R01528, EC 1.1.1.44). Catalysed by 6-phosphogluconate dehydrogenase: HIBPF_17740. Alternatively: 6-Phospho-D-gluconate + NAD+ <=> D-Ribulose 5-phosphate + CO2 + NADH + H+ (R10221, EC 1.1.1.343). Catalysed by 6-phosphogluconate dehydrogenase: HIBPF_17740.
Step 4: D-Ribulose 5-phosphate <=> D-Xylulose 5-phosphate (R01529, EC 5.1.3.1). Catalysed by ribulose-phosphate 3-epimerase: HIBPF_17620.
Step 5: From the product of step 3: D-Ribulose 5-phosphate <=> D-Ribose 5-phosphate. D-Ribose 5-phosphate <=> D-Ribulose 5-phosphate (R01056, EC 5.3.1.6). Catalysed by ribose 5-phosphate isomerase A: HIBPF_18650.
Step 6: D-Ribose 5-phosphate + D-Xylulose 5-phosphate <=> Sedoheptulose 7-phosphate + D-Glyceraldehyde 3-phosphate. Sedoheptulose 7-phosphate + D-Glyceraldehyde 3-phosphate <=> D-Ribose 5-phosphate + D-Xylulose 5-phosphate (R01641, EC 2.2.1.1). Catalysed by transketolase: HIBPF_12350.
Step 7: Sedoheptulose 7-phosphate + D-Glyceraldehyde 3-phosphate <=> D-Erythrose 4-phosphate + D-Fructose 6-phosphate (R08575, EC 2.2.1.2). Catalysed by transaldolase: HIBPF_11480.
Step 8: D-Erythrose 4-phosphate + D-Xylulose 5-phosphate <=> D-Fructose 6-phosphate + D-Glyceraldehyde 3-phosphate. D-Fructose 6-phosphate + D-Glyceraldehyde 3-phosphate <=> D-Erythrose 4-phosphate + D-Xylulose 5-phosphate (R01067, EC 2.2.1.1). Catalysed by transketolase: HIBPF_12350.
Step 9: D-Fructose 6-phosphate <=> alpha-D-Glucose 6-phosphate. alpha-D-Glucose 6-phosphate <=> D-Fructose 6-phosphate (R13199, EC 5.3.1.9). Catalysed by glucose-6-phosphate isomerase: HIBPF_09810.
Step 10: alpha-D-Glucose 6-phosphate <=> beta-D-Glucose 6-phosphate (R02739, EC 5.1.3.15, 5.3.1.9). Catalysed by glucose-6-phosphate 1-epimerase: HIBPF_08330; glucose-6-phosphate isomerase: HIBPF_09810.

## Valine/isoleucine biosynthesis, pyruvate => valine / 2-oxobutanoate => isoleucine (module M00019, complete in this genome)
Step 1: Pyruvate <=> (S)-2-Acetolactate. (S)-2-Acetolactate + CO2 <=> 2 Pyruvate (R00226, EC 2.2.1.6). Catalysed by acetolactate synthase I/II/III large subunit: HIBPF_09880; acetolactate synthase I/III small subunit: HIBPF_09870.
Step 2: (S)-2-Acetolactate <=> 3-Hydroxy-3-methyl-2-oxobutanoic acid (R05071, EC 1.1.1.86). Catalysed by ketol-acid reductoisomerase: HIBPF_17020.
Step 3: 3-Hydroxy-3-methyl-2-oxobutanoic acid => (R)-2,3-Dihydroxy-3-methylbutanoate. (R)-2,3-Dihydroxy-3-methylbutanoate + NADP+ <=> 3-Hydroxy-3-methyl-2-oxobutanoic acid + NADPH + H+ (R04440, EC 1.1.1.86). Catalysed by ketol-acid reductoisomerase: HIBPF_17020.
  Alternative to steps 2-3: (S)-2-Acetolactate => (R)-2,3-Dihydroxy-3-methylbutanoate. (R)-2,3-Dihydroxy-3-methylbutanoate + NADP+ <=> (S)-2-Acetolactate + NADPH + H+ (R04439, EC 1.1.1.86). Catalysed by ketol-acid reductoisomerase: HIBPF_17020.
Step 4: (R)-2,3-Dihydroxy-3-methylbutanoate <=> 3-Methyl-2-oxobutanoic acid. (R)-2,3-Dihydroxy-3-methylbutanoate <=> 3-Methyl-2-oxobutanoic acid + H2O (R04441, EC 4.2.1.9). Catalysed by dihydroxy-acid dehydratase: HIBPF_15690.
Step 5: 3-Methyl-2-oxobutanoic acid <=> L-Valine. L-Valine + 2-Oxoglutarate <=> 3-Methyl-2-oxobutanoic acid + L-Glutamate (R01214, EC 2.6.1.42). Catalysed by branched-chain amino acid aminotransferase: HIBPF_10710.
Step 6: New starting compound: 2-Oxobutanoate <=> (S)-2-Aceto-2-hydroxybutanoate. Pyruvate + 2-Oxobutanoate <=> (S)-2-Aceto-2-hydroxybutanoate + CO2 (R08648, EC 2.2.1.6). Catalysed by acetolactate synthase I/II/III large subunit: HIBPF_09880; acetolactate synthase I/III small subunit: HIBPF_09870.
Step 7: (S)-2-Aceto-2-hydroxybutanoate <=> (R)-3-Hydroxy-3-methyl-2-oxopentanoate (R05069, EC 1.1.1.86). Catalysed by ketol-acid reductoisomerase: HIBPF_17020.
Step 8: (R)-3-Hydroxy-3-methyl-2-oxopentanoate => (R)-2,3-Dihydroxy-3-methylpentanoate. (R)-2,3-Dihydroxy-3-methylpentanoate + NADP+ <=> (R)-3-Hydroxy-3-methyl-2-oxopentanoate + NADPH + H+ (R05068, EC 1.1.1.86). Catalysed by ketol-acid reductoisomerase: HIBPF_17020.
Step 9: (R)-2,3-Dihydroxy-3-methylpentanoate <=> (S)-3-Methyl-2-oxopentanoic acid. (R)-2,3-Dihydroxy-3-methylpentanoate <=> (S)-3-Methyl-2-oxopentanoic acid + H2O (R05070, EC 4.2.1.9). Catalysed by dihydroxy-acid dehydratase: HIBPF_15690.
Step 10: (S)-3-Methyl-2-oxopentanoic acid <=> L-Isoleucine. L-Isoleucine + 2-Oxoglutarate <=> (S)-3-Methyl-2-oxopentanoic acid + L-Glutamate (R02199, EC 2.6.1.42). Catalysed by branched-chain amino acid aminotransferase: HIBPF_10710.

## Histidine biosynthesis, PRPP => histidine (module M00026, complete in this genome)
Step 1: 5-Phospho-alpha-D-ribose 1-diphosphate <=> 1-(5-Phospho-D-ribosyl)-ATP. 1-(5-Phospho-D-ribosyl)-ATP + Diphosphate <=> ATP + 5-Phospho-alpha-D-ribose 1-diphosphate (R01071, EC 2.4.2.17). Catalysed by ATP phosphoribosyltransferase: HIBPF_18610.
Step 2: 1-(5-Phospho-D-ribosyl)-ATP <=> Phosphoribosyl-AMP. 1-(5-Phospho-D-ribosyl)-ATP + H2O <=> Phosphoribosyl-AMP + Diphosphate (R04035, EC 3.6.1.31). Catalysed by phosphoribosyl-AMP cyclohydrolase / phosphoribosyl-ATP pyrophosphohydrolase: HIBPF_18540.
Step 3: Phosphoribosyl-AMP <=> 5-(5-Phospho-D-ribosylaminoformimino)-1-(5-phosphoribosyl)-imidazole-4-carboxamide. Phosphoribosyl-AMP + H2O <=> 5-(5-Phospho-D-ribosylaminoformimino)-1-(5-phosphoribosyl)-imidazole-4-carboxamide (R04037, EC 3.5.4.19). Catalysed by phosphoribosyl-AMP cyclohydrolase / phosphoribosyl-ATP pyrophosphohydrolase: HIBPF_18540.
Step 4: 5-(5-Phospho-D-ribosylaminoformimino)-1-(5-phosphoribosyl)-imidazole-4-carboxamide <=> N-(5'-Phospho-D-1'-ribulosylformimino)-5-amino-1-(5''-phospho-D-ribosyl)-4-imidazolecarboxamide (R04640, EC 5.3.1.16). Catalysed by phosphoribosylformimino-5-aminoimidazole carboxamide ribotide isomerase: HIBPF_18560.
Step 5: N-(5'-Phospho-D-1'-ribulosylformimino)-5-amino-1-(5''-phospho-D-ribosyl)-4-imidazolecarboxamide <=> D-erythro-1-(Imidazol-4-yl)glycerol 3-phosphate. N-(5'-Phospho-D-1'-ribulosylformimino)-5-amino-1-(5''-phospho-D-ribosyl)-4-imidazolecarboxamide + L-Glutamine <=> D-erythro-1-(Imidazol-4-yl)glycerol 3-phosphate + 1-(5'-Phosphoribosyl)-5-amino-4-imidazolecarboxamide + L-Glutamate (R04558, EC 4.3.2.10). Catalysed by imidazole glycerol-phosphate synthase subunit HisF: HIBPF_18550; imidazole glycerol-phosphate synthase subunit HisH: HIBPF_18570.
Step 6: D-erythro-1-(Imidazol-4-yl)glycerol 3-phosphate <=> 3-(Imidazol-4-yl)-2-oxopropyl phosphate. D-erythro-1-(Imidazol-4-yl)glycerol 3-phosphate <=> 3-(Imidazol-4-yl)-2-oxopropyl phosphate + H2O (R03457, EC 4.2.1.19). Catalysed by imidazoleglycerol-phosphate dehydratase / histidinol-phosphatase: HIBPF_18580.
Step 7: 3-(Imidazol-4-yl)-2-oxopropyl phosphate <=> L-Histidinol phosphate. L-Histidinol phosphate + 2-Oxoglutarate <=> 3-(Imidazol-4-yl)-2-oxopropyl phosphate + L-Glutamate (R03243, EC 2.6.1.9). Catalysed by histidinol-phosphate aminotransferase: HIBPF_11050, HIBPF_18590.
Step 8: L-Histidinol phosphate <=> L-Histidinol. L-Histidinol phosphate + H2O <=> L-Histidinol + Orthophosphate (R03013, EC 3.1.3.15). Catalysed by imidazoleglycerol-phosphate dehydratase / histidinol-phosphatase: HIBPF_18580.
Step 9: L-Histidinol <=> L-Histidinal. L-Histidinol + NAD+ <=> L-Histidinal + NADH + H+ (R03012, EC 1.1.1.23). Catalysed by histidinol dehydrogenase: HIBPF_18600.
Step 10: L-Histidinal <=> L-Histidine. L-Histidinal + H2O + NAD+ <=> L-Histidine + NADH + H+ (R01163, EC 1.1.1.23). Catalysed by histidinol dehydrogenase: HIBPF_18600.

## KDO2-lipid A biosynthesis, Raetz pathway, LpxL-LpxM type (module M00060, complete in this genome)
Step 1: UDP-N-acetyl-alpha-D-glucosamine <=> UDP-3-O-(3-hydroxytetradecanoyl)-N-acetylglucosamine. (3R)-3-Hydroxytetradecanoyl-[acyl-carrier protein] + UDP-N-acetyl-alpha-D-glucosamine <=> Acyl-carrier protein + UDP-3-O-(3-hydroxytetradecanoyl)-N-acetylglucosamine (R04567, EC 2.3.1.129). Catalysed by UDP-N-acetylglucosamine acyltransferase: lpxA (HIBPF_12050).
Step 2: UDP-3-O-(3-hydroxytetradecanoyl)-N-acetylglucosamine <=> UDP-3-O-(3-hydroxytetradecanoyl)-D-glucosamine. UDP-3-O-(3-hydroxytetradecanoyl)-N-acetylglucosamine + H2O <=> UDP-3-O-(3-hydroxytetradecanoyl)-D-glucosamine + Acetate (R04587, EC 3.5.1.108). Catalysed by UDP-3-O-[3-hydroxymyristoyl] N-acetylglucosamine deacetylase: lpxC (HIBPF_11310).
Step 3: UDP-3-O-(3-hydroxytetradecanoyl)-D-glucosamine <=> UDP-2,3-bis(3-hydroxytetradecanoyl)glucosamine. UDP-3-O-(3-hydroxytetradecanoyl)-D-glucosamine + (3R)-3-Hydroxytetradecanoyl-[acyl-carrier protein] <=> UDP-2,3-bis(3-hydroxytetradecanoyl)glucosamine + Acyl-carrier protein (R04550, EC 2.3.1.191). Catalysed by UDP-3-O-[3-hydroxymyristoyl] glucosamine N-acyltransferase: lpxD (HIBPF_13960).
Step 4: UDP-2,3-bis(3-hydroxytetradecanoyl)glucosamine <=> Lipid X. UDP-2,3-bis(3-hydroxytetradecanoyl)glucosamine + H2O <=> UMP + Lipid X (R04549, EC 3.6.1.54). Catalysed by UDP-2,3-diacylglucosamine hydrolase: lpxH (HIBPF_15740).
Step 5: UDP-2,3-bis(3-hydroxytetradecanoyl)glucosamine + Lipid X <=> Lipid A disaccharide. UDP-2,3-bis(3-hydroxytetradecanoyl)glucosamine + Lipid X <=> UDP + Lipid A disaccharide (R04606, EC 2.4.1.182). Catalysed by lipid-A-disaccharide synthase: lpxB (HIBPF_12060).
Step 6: Lipid A disaccharide <=> 2,3,2'3'-Tetrakis(3-hydroxytetradecanoyl)-D-glucosaminyl-1,6-beta-D-glucosamine 1,4'-bisphosphate. ATP + Lipid A disaccharide <=> ADP + 2,3,2'3'-Tetrakis(3-hydroxytetradecanoyl)-D-glucosaminyl-1,6-beta-D-glucosamine 1,4'-bisphosphate (R04657, EC 2.7.1.130). Catalysed by tetraacyldisaccharide 4'-kinase: lpxK (HIBPF_00560).
Step 7: 2,3,2'3'-Tetrakis(3-hydroxytetradecanoyl)-D-glucosaminyl-1,6-beta-D-glucosamine 1,4'-bisphosphate <=> 3-Deoxy-D-manno-octulosonyl-lipid IV(A). 2,3,2'3'-Tetrakis(3-hydroxytetradecanoyl)-D-glucosaminyl-1,6-beta-D-glucosamine 1,4'-bisphosphate + CMP-3-deoxy-D-manno-octulosonate <=> 3-Deoxy-D-manno-octulosonyl-lipid IV(A) + CMP (R04658, EC 2.4.99.12). Catalysed by 3-deoxy-D-manno-octulosonic-acid transferase: kdtA (HIBPF_16270).
Step 8: 3-Deoxy-D-manno-octulosonyl-lipid IV(A) <=> KDO2-lipid IVA. 3-Deoxy-D-manno-octulosonyl-lipid IV(A) + CMP-3-deoxy-D-manno-octulosonate <=> KDO2-lipid IVA + CMP (R05074, EC 2.4.99.13). Catalysed by 3-deoxy-D-manno-octulosonic-acid transferase: kdtA.
Step 9: KDO2-lipid IVA <=> Lauroyl-KDO2-lipid IV(A). Dodecanoyl-[acyl-carrier protein] + KDO2-lipid IVA <=> Lauroyl-KDO2-lipid IV(A) + Acyl-carrier protein (R05146, EC 2.3.1.241). Catalysed by Kdo2-lipid IVA lauroyltransferase/acyltransferase: htrB (HIBPF_08740).
Step 10: Lauroyl-KDO2-lipid IV(A) <=> KDO2-lipid A. Tetradecanoyl-[acp] + Lauroyl-KDO2-lipid IV(A) <=> KDO2-lipid A + Acyl-carrier protein (R05075, EC 2.3.1.243). Catalysed by lauroyl-Kdo2-lipid IVA myristoyltransferase: msbB (HIBPF_20300).

## Pimeloyl-ACP biosynthesis, BioC-BioH pathway, malonyl-ACP => pimeloyl-ACP (module M00572, complete in this genome)
Step 1: Malonyl-[acyl-carrier protein] <=> Malonyl-[acp] methyl ester. S-Adenosyl-L-methionine + Malonyl-[acyl-carrier protein] <=> S-Adenosyl-L-homocysteine + Malonyl-[acp] methyl ester (R09543, EC 2.1.1.197). Catalysed by malonyl-CoA O-methyltransferase: HIBPF_08950.
Step 2: Malonyl-[acp] methyl ester <=> 3-Ketoglutaryl-[acp] methyl ester. Malonyl-[acp] methyl ester + Malonyl-[acyl-carrier protein] <=> 3-Ketoglutaryl-[acp] methyl ester + CO2 + Acyl-carrier protein (R10115, EC 2.3.1.41). Catalysed by 3-oxoacyl-[acyl-carrier-protein] synthase I: HIBPF_08800.
Step 3: 3-Ketoglutaryl-[acp] methyl ester <=> 3-Hydroxyglutaryl-[acp] methyl ester. 3-Ketoglutaryl-[acp] methyl ester + NADPH + H+ <=> 3-Hydroxyglutaryl-[acp] methyl ester + NADP+ (R10116, EC 1.1.1.100). Catalysed by 3-oxoacyl-[acyl-carrier protein] reductase: HIBPF_19790.
Step 4: 3-Hydroxyglutaryl-[acp] methyl ester <=> Enoylglutaryl-[acp] methyl ester. 3-Hydroxyglutaryl-[acp] methyl ester <=> Enoylglutaryl-[acp] methyl ester + H2O (R10117, EC 4.2.1.59). Catalysed by 3-hydroxyacyl-[acyl-carrier-protein] dehydratase: HIBPF_12040.
Step 5: Enoylglutaryl-[acp] methyl ester <=> Glutaryl-[acp] methyl ester. Enoylglutaryl-[acp] methyl ester + NADPH + H+ <=> Glutaryl-[acp] methyl ester + NADP+ (R10118, EC 1.3.1.10). Catalysed by enoyl-[acyl-carrier protein] reductase I: HIBPF_04560.
Step 6: Glutaryl-[acp] methyl ester <=> 3-Ketopimeloyl-[acp] methyl ester. Glutaryl-[acp] methyl ester + Malonyl-[acyl-carrier protein] <=> 3-Ketopimeloyl-[acp] methyl ester + CO2 + Acyl-carrier protein (R10119, EC 2.3.1.41). Catalysed by 3-oxoacyl-[acyl-carrier-protein] synthase I: HIBPF_08800.
Step 7: 3-Ketopimeloyl-[acp] methyl ester <=> 3-Hydroxypimeloyl-[acp] methyl ester. 3-Ketopimeloyl-[acp] methyl ester + NADPH + H+ <=> 3-Hydroxypimeloyl-[acp] methyl ester + NADP+ (R10120, EC 1.1.1.100). Catalysed by 3-oxoacyl-[acyl-carrier protein] reductase: HIBPF_19790.
Step 8: 3-Hydroxypimeloyl-[acp] methyl ester <=> Enoylpimeloyl-[acp] methyl ester. 3-Hydroxypimeloyl-[acp] methyl ester <=> Enoylpimeloyl-[acp] methyl ester + H2O (R10121, EC 4.2.1.59). Catalysed by 3-hydroxyacyl-[acyl-carrier-protein] dehydratase: HIBPF_12040.
Step 9: Enoylpimeloyl-[acp] methyl ester <=> Pimeloyl-[acyl-carrier protein] methyl ester. Enoylpimeloyl-[acp] methyl ester + NADPH + H+ <=> Pimeloyl-[acyl-carrier protein] methyl ester + NADP+ (R10122, EC 1.3.1.10). Catalysed by enoyl-[acyl-carrier protein] reductase I: HIBPF_04560.
Step 10: Pimeloyl-[acyl-carrier protein] methyl ester <=> Pimeloyl-[acyl-carrier protein]. Pimeloyl-[acyl-carrier protein] methyl ester + H2O <=> Pimeloyl-[acyl-carrier protein] + Methanol (R09725, EC 3.1.1.85). Catalysed by pimeloyl-[acyl-carrier protein] methyl ester esterase: HIBPF_08960.

## Methionine biosynthesis, aspartate => homoserine => methionine (module M00017, complete in this genome)
Step 1: L-Aspartate <=> 4-Phospho-L-aspartate. ATP + L-Aspartate <=> ADP + 4-Phospho-L-aspartate (R00480, EC 2.7.2.4). Catalysed by bifunctional aspartokinase / homoserine dehydrogenase 1: thrA (HIBPF_01310).
Step 2: 4-Phospho-L-aspartate <=> L-Aspartate 4-semialdehyde. L-Aspartate 4-semialdehyde + Orthophosphate + NADP+ <=> 4-Phospho-L-aspartate + NADPH + H+ (R02291, EC 1.2.1.11). Catalysed by aspartate-semialdehyde dehydrogenase: HIBPF_16350.
Step 3: L-Aspartate 4-semialdehyde <=> L-Homoserine. L-Homoserine + NAD+ <=> L-Aspartate 4-semialdehyde + NADH + H+ (R01773, EC 1.1.1.3). Catalysed by bifunctional aspartokinase / homoserine dehydrogenase 1: thrA. Alternatively: L-Homoserine + NADP+ <=> L-Aspartate 4-semialdehyde + NADPH + H+ (R01775, EC 1.1.1.3). Catalysed by bifunctional aspartokinase / homoserine dehydrogenase 1: thrA.
Step 4: L-Homoserine <=> O-Succinyl-L-homoserine. Succinyl-CoA + L-Homoserine <=> CoA + O-Succinyl-L-homoserine (R01777, EC 2.3.1.46). Catalysed by homoserine O-acetyltransferase/O-succinyltransferase: HIBPF_06480.
Step 5: O-Succinyl-L-homoserine <=> L-Cystathionine. O-Succinyl-L-homoserine + L-Cysteine <=> L-Cystathionine + Succinate (R03260, EC 2.5.1.48). Catalysed by cystathionine gamma-synthase: HIBPF_00840.
Step 6: From the product of step 3: L-Homoserine <=> O-Phospho-L-homoserine. ATP + L-Homoserine <=> ADP + O-Phospho-L-homoserine (R01771, EC 2.7.1.39). Catalysed by homoserine kinase: thrB (HIBPF_01300).
Step 7: O-Phospho-L-homoserine <=> L-Cystathionine. Reaction R13363. No gene is listed for this step.
Step 8: L-Cystathionine <=> L-Homocysteine. L-Cystathionine + H2O <=> L-Homocysteine + Ammonia + Pyruvate (R01286, EC 4.4.1.13). Catalysed by cysteine-S-conjugate beta-lyase: HIBPF_04421.
Step 9: L-Homocysteine <=> L-Methionine. 5-Methyltetrahydropteroyltri-L-glutamate + L-Homocysteine <=> Tetrahydropteroyltri-L-glutamate + L-Methionine (R04405, EC 2.1.1.14). Catalysed by 5-methyltetrahydropteroyltriglutamate--homocysteine methyltransferase: HIBPF_05040.

## Deoxyribonucleotide biosynthesis, ADP/GDP/CDP/UDP => dATP/dGTP/dCTP/dUTP (module M00053, complete in this genome)
Step 1: ADP <=> dADP. dADP + Thioredoxin disulfide + H2O <=> Thioredoxin + ADP (R02017, EC 1.17.4.1). Catalysed by ribonucleoside-diphosphate reductase alpha chain: HIBPF_05820; ribonucleoside-diphosphate reductase beta chain: HIBPF_05810.
Step 2: dADP <=> dATP. ATP + dADP <=> ADP + dATP (R01137, EC 2.7.4.6). Catalysed by nucleoside-diphosphate kinase: HIBPF_14360.
